A KEGG organism pathway
Organism: Mycobacteroides abscessus subsp. massiliense GO 06 (Prokaryotes > Bacteria > Actinomycetota > Mycobacteroides)
The steps and any description are KEGG's general ones. This genome's genes are matched to them by orthology.

[Reactions]
- D-Glucose 1-phosphate => dTDP-glucose. dTTP + D-Glucose 1-phosphate <=> Diphosphate + dTDP-glucose (R02328, EC 2.7.7.24). Catalysed by glucose-1-phosphate thymidylyltransferase: MYCMA_2290.
- dTDP-glucose => dTDP-4-oxo-6-deoxy-D-glucose. dTDP-glucose <=> dTDP-4-oxo-6-deoxy-D-glucose + H2O (R06513, EC 4.2.1.46). Catalysed by dTDP-glucose 4,6-dehydratase: MYCMA_2081.

The pathway described above: Acarbose and validamycin biosynthesis - Mycobacteroides abscessus subsp. massiliense GO 06
KEGG pathway mmv00525
Class: Metabolism > Biosynthesis of other secondary metabolites
